Organism: Saccharomyces cerevisiae S288C
Source: YMDB

Proteins
Probable 1-acyl-sn-glycerol-3-phosphate acyltransferase (SLC1, YDL052C, P33333); Glycerol-3-phosphate O-acyltransferase 1 (GPT1, YBL011W, P32784); Glycerol-3-phosphate O-acyltransferase 2 (GPT2, YKR067W, P36148); Lysophospholipid acyltransferase (ALE1, YOR175C, Q08548); CDP-diacylglycerol--glycerol-3-phosphate 3-phosphatidyltransferase (PGS1, YCL004W, P25578); Phosphatidate cytidylyltransferase (CDS1, YBR029C, P38221); Cardiolipin synthase (CRD1, YDL142C, Q07560); Lipase 5 (TGL5, YOR081C, Q12043); Lipase 4 (TGL4, YKR089C, P36165); Phosphatidylglycerophosphatase GEP4, mitochondrial (GEP4, YHR100C, P38812); Taz1p (N1NWI7); Cld1p (N1P9W4); Mitochondrial distribution and morphology protein 35 (MDM35, YKL053C-A, O60200); Mitochondrial distribution and morphology protein 10 (MDM10, YAL010C, P18409); Maintenance of mitochondrial morphology protein 1 (MMM1, YLL006W, P41800); Mitochondrial distribution and morphology protein 34 (MDM34, YGL219C, P53083); Phosphatidate cytidylyltransferase, mitochondrial (TAM41, YGR046W, P53230); Protein UPS1, mitochondrial (UPS1, YLR193C, Q05776); Lysophosphatidic acid:oleoyl-CoA acyltransferase 1 (LOA1, YPR139C, Q06508); Mitochondrial distribution and morphology protein 12 (MDM12, YOL009C, Q92328)

Metabolites
Coenzyme A; Glycerol 3-phosphate; Pyrophosphate; LPA(16:0/0:0); Cytidine triphosphate; Palmityl-CoA; Dihydroxyacetone phosphate; Cytidine monophosphate; NADPH; NADP; hexadec-2-enoyl-CoA; palmitoyl-CoA; hydron; water; phosphate; PA(16:0/16:1(9Z)); CL(14:1(11Z)/14:1(11Z)/14:1(11Z)/22:1(9Z)); 1-MLCL(0:0/16:0/16:0/16:0); 2-MLCL(16:0/16:0/16:0/0:0); CDP-DG(14:1(11Z)/14:1(11Z)); CDP-DG(14:1(11Z)/22:1(9Z)); PA(14:1(11Z)/14:1(11Z)); PGP(16:0/16:0); PG(16:0/16:0); Glycerone phosphate

Reactions of these enzymes among the pathway's metabolites
1. PA(14:1(11Z)/14:1(11Z)) + Hydrogen Ion + Cytidine triphosphate => Pyrophosphate + CDP-DG(14:1(11Z)/14:1(11Z)); enzyme: Phosphatidate cytidylyltransferase (CDS1), Phosphatidate cytidylyltransferase, mitochondrial (TAM41)
2. CDP-DG(14:1(11Z)/14:1(11Z)) + Glycerol 3-phosphate => PGP(16:0/16:0) + Hydrogen Ion + Cytidine monophosphate; enzyme: CDP-diacylglycerol--glycerol-3-phosphate 3-phosphatidyltransferase (PGS1)
3. PGP(16:0/16:0) + water => phosphate + PG(16:0/16:0); enzyme: Phosphatidylglycerophosphatase GEP4, mitochondrial (GEP4)
4. PG(16:0/16:0) + CDP-DG(14:1(11Z)/22:1(9Z)) => Cytidine monophosphate + Hydrogen Ion + CL(14:1(11Z)/14:1(11Z)/14:1(11Z)/22:1(9Z)); enzyme: Cardiolipin synthase (CRD1)
5. CL(14:1(11Z)/14:1(11Z)/14:1(11Z)/22:1(9Z)) => 1-MLCL(0:0/16:0/16:0/16:0); enzyme: Cld1p (N1P9W4)
6. 2-MLCL(16:0/16:0/16:0/0:0) => CL(14:1(11Z)/14:1(11Z)/14:1(11Z)/22:1(9Z)); enzyme: Taz1p (N1NWI7)

Pathway: Cardiolipin Biosynthesis CL(14:1(11Z)/14:1(11Z)/14:1(11Z)/22:1(9Z)) (PW009331)